585528.19 (emmamglass/Gardnerella_Pangenome), a genome-scale metabolic model of Gardnerella vaginalis ATCC 14018 = JCM 11026: subsystems with one or two reactions
The model file names no subsystems; reactions are grouped by the subsystem or pathway that their identifiers have in BiGG, VMH, KEGG or MetaCyc, so a group may be only a fragment of its pathway.
Identifiers like gvg:HMPREF0421_20791 are KEGG genes, often of other species, which seem to stand in for this genome's matching genes.

1. 1-deoxy-1-imino-D-erythrose 4-phosphate synthase, EC 2.2.1.1
   ribose-5-phosphate + Aminofructose 6-phosphate <=> Iminoerythrose 4-phosphate + Sedoheptulose7-phosphate  (cytosol)
   Genes: gvg:HMPREF0421_20791
Subsystem: Biosynthesis of ansamycins

1. delta2-isopentenyl-diphosphate:tRNA isopentenyltransferase, EC 2.5.1.75
   DMAPP + tRNA <=> tRNA containing 6-isopentenyladenosine + PPi  (cytosol)
   Genes: gvg:HMPREF0421_20581
Subsystem: Zeatin biosynthesis

1. alkanesulfonate, reduced-FMN:oxygen oxidoreductase, EC 1.14.14.5
   Alkanesulfonate + O2 + FMNH2 <=> FMN + Sulfite + RCHO + H2O  (cytosol)
   Genes: pam:PANA_1376
Subsystem: Sulfur metabolism

1. Acrylamidase, EC 3.5.1.4
   Acrylamide + H2O => NH3 + Acrylate  (cytosol)
   Genes: vei:Veis_0353 or lagg:B0E33_10030
Subsystem: Styrene degradation

1. Fumarate Hydratase, EC 4.2.1.2
   L-Malate <=> Fumarate + H2O  (cytosol)
   Genes: ccv:CCV52592_0433
2. Complex_II, EC 1.3.5.1
   Q + Succinate <=> QH2 + Fumarate  (cytosol)
   Genes: gvg:HMPREF0421_20964 or gvg:HMPREF0421_20564
Subsystem: Citrate cycle (TCA cycle)

1. Estrone 3-sulfate sulfohydrolase, EC 3.1.6.1, 3.1.6.2
   Estrone 3-sulfate + H2O => Estrone + Sulfate + H+  (cytosol)
   Genes: vir:X953_15095
Subsystem: Steroid hormone biosynthesis

1. O3-Acetyl-L-serine acetate-lyase (adding hydrogen sulfide), EC 2.5.1.47
   O-Acetyl-L-serine + Selenide <=> Selenocysteine + Acetate  (cytosol)
   Genes: gvg:HMPREF0421_21031 or pfla:Pflav_073950
Subsystem: superpathway of seleno-compound metabolism

1. D-Ribose Pyranase, EC 5.-.-.-, 5.4.99.-, 5.4.99.62
   Ribose <=> beta-D-Ribofuranose  (cytosol)
   Genes: gvg:HMPREF0421_20201
Subsystem: ribose phosphorylation

1. 4-Hydroxybutanoate:NAD+ oxidoreductase, EC 1.1.1.61, 1.2.1.16
   4-Oxobutanoate + NADH + H+ <=> 4-Hydroxybutanoate + NAD  (cytosol)
   Genes: gvg:HMPREF0421_21009
2. butanal dehydrogenase, EC 1.2.1.10, 1.2.1.57, 1.2.1.87
   Butanal + NAD + CoA <=> Butyryl-CoA + NADH + H+  (cytosol)
   Genes: gvg:HMPREF0421_21285
Subsystem: Butanoate metabolism

1. 3-Ketolactose Hydrolase, EC 3.2.1.23
   3-Ketolactose + H2O <=> 3-Keto-beta-D-galactose + beta-D-Glucose  (cytosol)
   Genes: lrs:PX52LOC_03356 or gvg:HMPREF0421_20100 or alus:STSP2_02529
Subsystem: lactose degradation II

1. 5-Amino-2-oxopentanoate:2-oxoglutarate aminotransferase, EC 2.6.1.9
   imidazole acetol-phosphate + L-Glutamate <=> L-histidinol-phosphate + 2-Oxoglutarate  (cytosol)
   Genes: gvg:HMPREF0421_21299
Subsystem: Histidine metabolism

1. N-Acetyl-D-galactosaminyl-(N-acetylneuraminyl)-D-galactosyl-D- glucosylceramide N-acetylhexosaminohydrolase, EC 3.2.1.52
   GM2 + H2O <=> N-Acetyl-beta-D-galactosamine + GM3  (cytosol)
   Genes: acel:acsn021_26320 or gdj:Gdia_1396 or vig:BKP57_05100
Subsystem: Glycosphingolipid biosynthesis - ganglio series

1. cis-3-Chloro-2-propene-1-ol:NAD+ oxidoreductase, EC 1.1.1.1
   cis-3-Chloro-2-propene-1-ol + NAD <=> cis-3-Chloroallyl aldehyde + NADH + H+  (cytosol)
   Genes: gvg:HMPREF0421_21285 or gvg:HMPREF0421_20841
2. Reduced Ferredoxin:Acetylene Oxidoreductase (Atp-Hydrolysing), EC 1.18.6.1
   Ethyne + H2O + ATP + H+ + Reducedferredoxin <=> Ethylene + ADP + Phosphate + Oxidizedferredoxin  (cytosol)
   Genes: cyp:PCC8801_1785
Subsystem: Chloroalkane and chloroalkene degradation

1. Alcohol:Nad+ Oxidoreductase, EC 1.1.1.1
   (2-Naphthyl)methanol + NAD <=> 2-Naphthaldehyde + NADH + H+  (cytosol)
   Genes: gvg:HMPREF0421_21285 or gvg:HMPREF0421_20841
2. 1-Hydroxymethylnaphthalene:Nad+ Oxidoreductase, EC 1.1.1.1
   1-Naphthalenemethanol + NAD <=> 1-Naphthaldehyde + NADH + H+  (cytosol)
   Genes: gvg:HMPREF0421_21285 or gvg:HMPREF0421_20841
Subsystem: Naphthalene degradation

1. primary_alcohol:NAD+ oxidoreductase, EC 1.1.1.1, 1.1.1.71
   1-Alcohol + NAD <=> NADH + H+ + RCHO  (cytosol)
   Genes: gvg:HMPREF0421_21285 or gvg:HMPREF0421_20841
2. Acetyl-Coa C-Acyltransferase, Putative / 3-Ketoacyl-Coa Thiolase, Putative, EC 2.3.1.9
   2 Acetyl-CoA <=> Acetoacetyl-CoA + CoA  (cytosol)
   Genes: gvg:HMPREF0421_21107
Subsystem: Fatty Acid Degradation

1. rxn07573, EC 1.1.1.-
   3-Oxostearoyl-CoA + NADPH + H+ <=> 3-Hydroxystearoyl-CoA + NADP  (cytosol)
   Genes: gvh:HMPREF9231_0565
Subsystem: Biosynthesis of unsaturated fatty acids

1. Cytosol Aminopeptidase, EC 3.4.11.1, 3.4.11.2, 3.4.11.23
   R-S-Cysteinylglycine + H2O <=> R-S-Alanine + Glycine  (cytosol)
   Genes: gvg:HMPREF0421_21190
2. L-cysteinylglycine dipeptidase, EC 3.4.11.1, 3.4.11.2, 3.4.11.23
   Cys-Gly + H2O <=> Glycine + L-Cysteine  (cytosol)
   Genes: gvg:HMPREF0421_21190
Subsystem: Glutathione metabolism

1. Adenylyl-Molybdopterin:Molybdate Molybdate Transferase (Amp-Forming), EC 2.10.1.1
   Molybdate + 5'-O-{[({[(5aR,8R,9aR)-2-amino-4-oxo-6-sulfanyl-7-sulfido-3,5,5a,8,9a,10-hexahydro-4H-pyrano[3,2-g]pteridin-8-yl]methoxy}phosphinato)oxy]phosphinato}adenosine + H+ <=> Mo-molybdopterin + H2O + AMP  (cytosol)
   Genes: lxl:KDY119_02433 or aai:AARI_04680 or iva:Isova_2221
Subsystem: molybdenum cofactor biosynthesis

1. rxn07486, EC 2.7.1.69
   L-Ascorbate + Protein N-pros-phosphohistidine <=> L-Ascorbate 6-phosphate + Protein histidine  (cytosol)
   Genes: gvg:HMPREF0421_20893
Subsystem: Ascorbate and aldarate metabolism

1. (R)-Prunasin beta-D-glucohydrolase, EC 3.2.1.118
   H2O + (R)-Prunasin <=> Mandelonitrile + ALPHA-D-GLUCOSE  (cytosol)
   Genes: now:GBF35_11770 or noa:BKM31_32915
2. amygdalin beta-glucosidase, EC 3.2.1.117
   (R)-Prunasin + ALPHA-D-GLUCOSE <=> (R)-Amygdalin + H2O  (cytosol)
   Genes: now:GBF35_11770 or noa:BKM31_32915
Subsystem: Cyanoamino acid metabolism

1. Beta-D-Glucosyl-2-Coumarinate Glucohydrolase, EC 3.2.1.21
   beta-D-Glucosyl-2-coumarinate + H2O <=> 2-Coumarinate + beta-D-Glucose  (cytosol)
   Genes: now:GBF35_11770 or noa:BKM31_32915
Subsystem: Phenylpropanoid biosynthesis

1. Acetyl-Coa:Phosphate Acetyltransferase, EC 2.3.1.8
   Phosphate + Acetyl-CoA <=> CoA + Acetylphosphate  (cytosol)
   Genes: gvg:HMPREF0421_20575
2. Acetate Kinase (Ec:2.7.2.1), EC 2.7.2.15
   ATP + Acetate <=> ADP + Acetylphosphate  (cytosol)
   Genes: gvg:HMPREF0421_20574
Subsystem: Taurine and hypotaurine metabolism

1. Chloroacetic acid halidohydrolase, EC 3.8.1.2, 3.8.1.3
   Chloroacetic acid + H2O <=> Cl- + H+ + Glycolate  (cytosol)
   Genes: gvg:HMPREF0421_20683
Subsystem: Chlorocyclohexane and chlorobenzene degradation

1. ALAR, EC 5.1.1.1
   L-Alanine <=> D-Alanine  (cytosol)
   Genes: rrs:RoseRS_2559 or coa:DR71_1499 or gvg:HMPREF0421_20911
2. ALAALAr, EC 6.3.2.4
   ATP + 2 D-Alanine => ADP + Phosphate + H+ + Ala-Ala  (cytosol)
   Genes: gvg:HMPREF0421_20313
Subsystem: D-Alanine metabolism

1. 4-amino-5-aminomethyl-2-methylpyrimidine aminohydrolase, EC 3.5.99.2
   NH3 + Toxopyrimidine => (4-amino-2-methylpyrimidin-5-yl)methanaminium + H2O + H+  (cytosol)
   Genes: gvg:HMPREF0421_21010
Subsystem: base-degraded thiamine salvage

1. FMN reductase, EC 1.5.1.-, 1.5.1.29, 1.5.1.38
   NADPH + FMN + H+ <=> NADP + FMNH2  (cytosol)
   Genes: gvg:HMPREF0421_20229
Subsystem: Butirosin and neomycin biosynthesis

1. Biotin:CoA ligase (AMP-forming), EC 6.2.1.11, 6.3.4.10, 6.3.4.11
   BIOT + ATP => Biotinyl-5-AMP + PPi  (cytosol)
   Genes: gvg:HMPREF0421_20364 or dga:DEGR_01000
2. Biotinyl-5'-AMP:apo-[carboxylase] ligase (AMP-forming), EC 6.3.4.10, 6.3.4.11, 6.3.4.15
   Apo-[carboxylase] + Biotinyl-5-AMP <=> Holo-[carboxylase] + AMP + 2 H+  (cytosol)
   Genes: gvg:HMPREF0421_20364 or dga:DEGR_01000
Subsystem: Biotin metabolism

1. Udp-N-Acetyl-D-Glucosamine:Undecaprenyl-Phosphate N-Acetyl-D-Glucosamine Phosphotransferase, EC 2.7.8.33
   UDP-N-acetylglucosamine + Undecaprenylphosphate <=> Undecaprenyl diphospho N-acetyl-glucosamine + UMP  (cytosol)
   Genes: gvg:HMPREF0421_20944
Subsystem: enterobacterial common antigen biosynthesis

1. Acetyl-Coa C-Acyltransferase, Putative / 3-Ketoacyl-Coa Thiolase, Putative, EC 2.3.1.16, 2.3.1.9
   Acetyl-CoA + Butyryl-CoA <=> 3-Oxohexanoyl-CoA + CoA  (cytosol)
   Genes: gvg:HMPREF0421_21107
Subsystem: Fatty acid elongation

1. S-Methyl-5'-Thioadenosine Amidohydrolase, EC 3.5.4.31
   H2O + H+ + 5-Methylthioadenosine <=> 5'-Deoxy-5'-methylthioinosine + NH3  (cytosol)
   Genes: ddl:Desdi_2652
Subsystem: S-methyl-5'-thioadenosine degradation III

1. Hydroxymethylglutaryl Coa Synthase, Mitochondrial, EC 2.3.3.10, 4.1.3.5
   H2O + Acetyl-CoA + Acetoacetyl-CoA => HMG-CoA + CoA + H+  (cytosol)
   Genes: gvg:HMPREF0421_21109
Subsystem: Synthesis and degradation of ketone bodies

1. Carbonic acid hydro-lyase, EC 4.2.1.1
   H+ + H2CO3 <=> H2O + CO2  (cytosol)
   Genes: cyj:Cyan7822_5776 or gvg:HMPREF0421_20156
Subsystem: cyanate degradation

1. rxn07824, EC 1.12.99.6, 1.2.7.1, 1.2.99.2
   2,4-Diamino-6-nitrotoluene <=> 2,4-Diamino-6-hydroxylaminotoluene  (cytosol)
   Genes: cthm:CFE_0172
Subsystem: Nitrotoluene degradation

1. Retinol Dehydrogenase, EC 1.1.1.1, 1.1.1.105
   Retinol + NAD <=> Retinal + NADH + H+  (cytosol)
   Genes: gvg:HMPREF0421_20841
Subsystem: Retinol metabolism

1. (2S)-2-Amino-4-Deoxychorismate:L-Glutamate Aminotransferase, EC 2.6.1.86
   L-Glutamine + Chorismate <=> 2-amino-2-deoxyisochorismic acid + L-Glutamate  (cytosol)
   Genes: mste:MSTE_00260
Subsystem: phenazine-1-carboxylate biosynthesis

1. epsilon-Caprolactone lactonohydrolase, EC 3.1.1.-, 3.1.1.17
   2-Oxepanone + H2O => 6-Hydroxyhexanoate + H+  (cytosol)
   Genes: lmoi:VV02_08280
Subsystem: Caprolactam degradation

1. (S)-2,3-Epoxysqualene mutase (cyclizing, cycloartenol-forming), EC 5.4.99.8
   Squalene 2,3-oxide <=> Cycloartenol  (cytosol)
Subsystem: Steroid biosynthesis

1. type III pantothenate kinase, EC 2.7.1.33
   ADP + H+ => ATP + PAN  (cytosol)
Subsystem: superpathway of coenzyme A biosynthesis III (mammals)

1. Pyridoxal 5'-Phosphate Synthase (Glutamine Hydrolyzing), EC 4.3.3.6
   L-Glutamine + ribose-5-phosphate + Glyceraldehyde3-phosphate => 3 H2O + Phosphate + Pyridoxal phosphate + L-Glutamate + H+  (cytosol)
Subsystem: pyridoxal 5'-phosphate biosynthesis II

1. glycerol-3-phosphate acyltransferase (C18:0)
   Glycerol-3-phosphate + Stearoyl-[acyl-carrier protein] <=> 1-octadecanoyl-sn-glycerol 3-phosphate + ACP  (cytosol)
Subsystem: oleate biosynthesis III (cyanobacteria)

1. rxn46381_c
   ATP + L-Leucine + Indoleacetate => PPi + AMP + H+  (cytosol)
Subsystem: superpathway of indole-3-acetate conjugate biosynthesis

1. rxn46162_c, EC 2.6.1.99
   Pyruvate + L-Tryptophan => L-Alanine  (cytosol)
Subsystem: indolmycin biosynthesis

1. rxn44229_c
   (salicyl)adenylate + 6 NADPH + 3 S-Adenosyl-L-methionine + 3 H+ + Malonyl-CoA + 3 L-Cysteine <=> Yersiniabactin + 8 H2O + 6 NADP + CoA + AMP  (cytosol)
2. yersiniabactin synthase
   (salicyl)adenylate + NADPH + 3 S-Adenosyl-L-methionine + 8 H+ + Malonyl-CoA + 3 L-Cysteine => Yersiniabactin + 8 H2O + NADP + CoA + AMP + 3 S-Adenosyl-homocysteine  (cytosol)
Subsystem: yersiniabactin biosynthesis

1. rxn47399_c, EC 2.6.1.85
   L-Glutamate => L-Glutamine + Chorismate  (cytosol)
Subsystem: superpathway of chorismate metabolism

1. Acyl-Coa:Malonyl-Coa C-Acyltransferase (Decarboxylating, Oxoacyl- And Enoyl-Reducing, Thioester-Hydrolysing), EC 2.3.1.161
   11 NADPH + S-Adenosyl-L-methionine + Acetyl-CoA + 18 H+ + 8 Malonyl-CoA => 6 H2O + 11 NADP + 9 CoA + 8 CO2 + S-Adenosyl-homocysteine + Dihydromonacolin L  (cytosol)
Subsystem: lovastatin biosynthesis

1. rxn42332_c
   (2R)-2-azaniumyl-4-{[(2R)-2-azaniumyl-2-carboxylatoethyl]sulfanyl}butanoate <=> Homocysteine + Dehydroalanine  (cytosol)
Subsystem: L-methionine biosynthesis I

1. RXN-9458.ce
   2 Fe2+ [extracellular] <=> 2 Fe2+ [cytosol]
Subsystem: iron reduction and absorption

1. rxn45238_c
   L-Cysteine <=> H2S + (2R)-2-azaniumyl-4-{[(2R)-2-azaniumyl-2-carboxylatoethyl]sulfanyl}butanoate  (cytosol)
Subsystem: hydrogen sulfide biosynthesis II (mammalian)

1. SULFITE-REDUCTASE-FERREDOXIN-RXN, EC 1.8.7.1
   3 H2O + H2S + 6 Oxidized-ferredoxins <=> 6 H+ + Sulfite + 6 Reduced-ferredoxins  (cytosol)
Subsystem: assimilatory sulfate reduction II

1. bifurcating [FeFe] hydrogenase, EC 1.12.1.4
   NAD + 2 H2 + 2 Oxidized-ferredoxins <=> NADH + 3 H+ + 2 Reduced-ferredoxins  (cytosol)
Subsystem: hydrogen production I

1. NITROGENASE-RXN, EC 1.18.6.1
   16 H2O + 16 ATP + N2 + 8 Reduced-ferredoxins <=> 16 ADP + 16 Phosphate + 2 NH3 + 6 H+ + H2 + 8 Oxidized-ferredoxins  (cytosol)
Subsystem: nitrogen fixation I (ferredoxin)

1. rxn45744_c
   16 Oxidized-ferredoxins + (2S)-2,3-bis{[(3R,7R,11R)-3,7,11,15-tetramethylhexadecyl]oxy}propyl phosphate <=> 16 H+ + 2,3-Bis-O-(geranylgeranyl)glycerol 1-phosphate + 16 Reduced-ferredoxins  (cytosol)
Subsystem: archaetidylserine and archaetidylethanolamine biosynthesis